# Biosynthesis of amino acids - Corallococcus exiguus
KEGG pathway cexi01230
Organism: Corallococcus exiguus (Prokaryotes > Bacteria > Myxococcota > Corallococcus)
Derived from the reference map by orthology, which does not show that the pathway is active here.
Class: Pathway map

This map presents a modular architecture of the biosynthesis pathways of twenty amino acids, which may be viewed as consisting of the core part and its extensions. The core part is the KEGG module for conversion of three-carbon compounds from glyceraldehyde-3P to pyruvate, together with the pathways around serine and glycine. This KEGG module is the most conserved one in the KEGG MODULE database and is found in almost all the completely sequenced genomes. The extensions are the pathways containing the reaction modules RM001, RM033, RM032, and RM002 for biosynthesis of branched-chain amino acids (left) and basic amino acids (bottom), and the pathways for biosynthesis of histidine and aromatic amino acids (top right). It is interesting to note that the so-called essential amino acids that cannot be synthesized in human and other organisms generally appear in these extensions. Furthermore, the bottom extension of basic amino acids appears to be most divergent containing multiple pathways for lysine biosynthesis and multiple gene sets for arginine biosynthesis.

Lysine biosynthesis, succinyl-DAP pathway, aspartate => lysine (module M00016, complete in this genome)
1) L-Aspartate => 4-Phospho-L-aspartate. ATP + L-Aspartate <=> ADP + 4-Phospho-L-aspartate (R00480, EC 2.7.2.4). Catalysed by aspartate kinase: ACN6A2_04205, ACN6A2_40815; bifunctional aspartokinase / homoserine dehydrogenase 1: thrA (ACN6A2_17480), ACN6A2_26000.
2) 4-Phospho-L-aspartate => L-Aspartate 4-semialdehyde. L-Aspartate 4-semialdehyde + Orthophosphate + NADP+ <=> 4-Phospho-L-aspartate + NADPH + H+ (R02291, EC 1.2.1.11). Catalysed by aspartate-semialdehyde dehydrogenase: ACN6A2_30880, asd (ACN6A2_33515).
3) L-Aspartate 4-semialdehyde => (2S,4S)-4-Hydroxy-2,3,4,5-tetrahydrodipicolinate. L-Aspartate 4-semialdehyde + Pyruvate <=> (2S,4S)-4-Hydroxy-2,3,4,5-tetrahydrodipicolinate + H2O (R10147, EC 4.3.3.7). Catalysed by 4-hydroxy-tetrahydrodipicolinate synthase: dapA (ACN6A2_25725).
4) (2S,4S)-4-Hydroxy-2,3,4,5-tetrahydrodipicolinate => 2,3,4,5-Tetrahydrodipicolinate. 2,3,4,5-Tetrahydrodipicolinate + NAD+ + H2O <=> (2S,4S)-4-Hydroxy-2,3,4,5-tetrahydrodipicolinate + NADH + H+ (R04198, EC 1.17.1.8). Catalysed by 4-hydroxy-tetrahydrodipicolinate reductase: dapB (ACN6A2_25730). Alternatively: 2,3,4,5-Tetrahydrodipicolinate + NADP+ + H2O <=> (2S,4S)-4-Hydroxy-2,3,4,5-tetrahydrodipicolinate + NADPH + H+ (R04199, EC 1.17.1.8). Catalysed by 4-hydroxy-tetrahydrodipicolinate reductase: dapB.
5) 2,3,4,5-Tetrahydrodipicolinate => N-Succinyl-2-L-amino-6-oxoheptanedioate. Succinyl-CoA + 2,3,4,5-Tetrahydrodipicolinate + H2O <=> CoA + N-Succinyl-2-L-amino-6-oxoheptanedioate (R04365, EC 2.3.1.117). Catalysed by 2,3,4,5-tetrahydropyridine-2,6-dicarboxylate N-succinyltransferase: ACN6A2_21215.
6) N-Succinyl-2-L-amino-6-oxoheptanedioate => N-Succinyl-LL-2,6-diaminoheptanedioate. N-Succinyl-LL-2,6-diaminoheptanedioate + 2-Oxoglutarate <=> N-Succinyl-2-L-amino-6-oxoheptanedioate + L-Glutamate (R04475, EC 2.6.1.17). Catalysed by acetylornithine/N-succinyldiaminopimelate aminotransferase: ACN6A2_33215; N-succinyldiaminopimelate aminotransferase: ACN6A2_38865.
7) N-Succinyl-LL-2,6-diaminoheptanedioate => LL-2,6-Diaminoheptanedioate. N-Succinyl-LL-2,6-diaminoheptanedioate + H2O <=> Succinate + LL-2,6-Diaminoheptanedioate (R02734, EC 3.5.1.18). Catalysed by succinyl-diaminopimelate desuccinylase: ACN6A2_15605, dapE (ACN6A2_21225).
8) LL-2,6-Diaminoheptanedioate <=> meso-2,6-Diaminoheptanedioate (R02735, EC 5.1.1.7). Catalysed by diaminopimelate epimerase: dapF (ACN6A2_04825).
9) meso-2,6-Diaminoheptanedioate => L-Lysine. meso-2,6-Diaminoheptanedioate <=> L-Lysine + CO2 (R00451, EC 4.1.1.20). Catalysed by diaminopimelate decarboxylase: lysA (ACN6A2_25720).

Histidine biosynthesis, PRPP => histidine (module M00026, complete in this genome)
1) 5-Phospho-alpha-D-ribose 1-diphosphate => 1-(5-Phospho-D-ribosyl)-ATP. 1-(5-Phospho-D-ribosyl)-ATP + Diphosphate <=> ATP + 5-Phospho-alpha-D-ribose 1-diphosphate (R01071, EC 2.4.2.17). Catalysed by ATP phosphoribosyltransferase: hisG (ACN6A2_36235).
2) 1-(5-Phospho-D-ribosyl)-ATP => Phosphoribosyl-AMP. 1-(5-Phospho-D-ribosyl)-ATP + H2O <=> Phosphoribosyl-AMP + Diphosphate (R04035, EC 3.6.1.31). Catalysed by phosphoribosyl-AMP cyclohydrolase / phosphoribosyl-ATP pyrophosphohydrolase: hisIE (ACN6A2_36275).
3) Phosphoribosyl-AMP => 5-(5-Phospho-D-ribosylaminoformimino)-1-(5-phosphoribosyl)-imidazole-4-carboxamide. Phosphoribosyl-AMP + H2O <=> 5-(5-Phospho-D-ribosylaminoformimino)-1-(5-phosphoribosyl)-imidazole-4-carboxamide (R04037, EC 3.5.4.19). Catalysed by phosphoribosyl-AMP cyclohydrolase / phosphoribosyl-ATP pyrophosphohydrolase: hisIE.
4) 5-(5-Phospho-D-ribosylaminoformimino)-1-(5-phosphoribosyl)-imidazole-4-carboxamide <=> N-(5'-Phospho-D-1'-ribulosylformimino)-5-amino-1-(5''-phospho-D-ribosyl)-4-imidazolecarboxamide (R04640, EC 5.3.1.16). Catalysed by phosphoribosylformimino-5-aminoimidazole carboxamide ribotide isomerase: ACN6A2_36255.
5) N-(5'-Phospho-D-1'-ribulosylformimino)-5-amino-1-(5''-phospho-D-ribosyl)-4-imidazolecarboxamide => D-erythro-1-(Imidazol-4-yl)glycerol 3-phosphate. N-(5'-Phospho-D-1'-ribulosylformimino)-5-amino-1-(5''-phospho-D-ribosyl)-4-imidazolecarboxamide + L-Glutamine <=> D-erythro-1-(Imidazol-4-yl)glycerol 3-phosphate + 1-(5'-Phosphoribosyl)-5-amino-4-imidazolecarboxamide + L-Glutamate (R04558, EC 4.3.2.10). Catalysed by imidazole glycerol-phosphate synthase subunit HisF: hisF (ACN6A2_36265); imidazole glycerol-phosphate synthase subunit HisH: hisH (ACN6A2_36250).
6) D-erythro-1-(Imidazol-4-yl)glycerol 3-phosphate => 3-(Imidazol-4-yl)-2-oxopropyl phosphate. D-erythro-1-(Imidazol-4-yl)glycerol 3-phosphate <=> 3-(Imidazol-4-yl)-2-oxopropyl phosphate + H2O (R03457, EC 4.2.1.19). Catalysed by imidazoleglycerol-phosphate dehydratase: ACN6A2_36260.
7) 3-(Imidazol-4-yl)-2-oxopropyl phosphate => L-Histidinol phosphate. L-Histidinol phosphate + 2-Oxoglutarate <=> 3-(Imidazol-4-yl)-2-oxopropyl phosphate + L-Glutamate (R03243, EC 2.6.1.9). Catalysed by histidinol-phosphate aminotransferase: ACN6A2_36245, hisC (ACN6A2_37200).
8) L-Histidinol phosphate => L-Histidinol. L-Histidinol phosphate + H2O <=> L-Histidinol + Orthophosphate (R03013, EC 3.1.3.15). Catalysed by histidinol-phosphatase: hisN (ACN6A2_36270).
9) L-Histidinol => L-Histidinal. L-Histidinol + NAD+ <=> L-Histidinal + NADH + H+ (R03012, EC 1.1.1.23). Catalysed by histidinol dehydrogenase: hisD (ACN6A2_36240).
10) L-Histidinal => L-Histidine. L-Histidinal + H2O + NAD+ <=> L-Histidine + NADH + H+ (R01163, EC 1.1.1.23). Catalysed by histidinol dehydrogenase: hisD.

Tryptophan biosynthesis, chorismate => tryptophan (module M00023, complete in this genome)
1) Chorismate => Anthranilate. Chorismate + Ammonia <=> Anthranilate + Pyruvate + H2O (R00985, EC 4.1.3.27). Catalysed by anthranilate synthase component I: ACN6A2_25150; anthranilate synthase component II: ACN6A2_25155. Alternatively: Chorismate + L-Glutamine <=> Anthranilate + Pyruvate + L-Glutamate (R00986, EC 4.1.3.27). Catalysed by anthranilate synthase component I: ACN6A2_25150; anthranilate synthase component II: ACN6A2_25155.
2) Anthranilate => N-(5-Phospho-D-ribosyl)anthranilate. N-(5-Phospho-D-ribosyl)anthranilate + Diphosphate <=> Anthranilate + 5-Phospho-alpha-D-ribose 1-diphosphate (R01073, EC 2.4.2.18). Catalysed by anthranilate phosphoribosyltransferase: trpD (ACN6A2_25190).
3) N-(5-Phospho-D-ribosyl)anthranilate <=> 1-(2-Carboxyphenylamino)-1-deoxy-D-ribulose 5-phosphate (R03509, EC 5.3.1.24). Catalysed by phosphoribosylanthranilate isomerase: ACN6A2_25180.
4) 1-(2-Carboxyphenylamino)-1-deoxy-D-ribulose 5-phosphate => Indoleglycerol phosphate. 1-(2-Carboxyphenylamino)-1-deoxy-D-ribulose 5-phosphate <=> Indoleglycerol phosphate + CO2 + H2O (R03508, EC 4.1.1.48). Catalysed by indole-3-glycerol phosphate synthase: ACN6A2_25185.
5) Indoleglycerol phosphate => L-Tryptophan. L-Serine + Indoleglycerol phosphate <=> L-Tryptophan + D-Glyceraldehyde 3-phosphate + H2O (R02722, EC 4.2.1.20). Catalysed by tryptophan synthase alpha chain: trpA (ACN6A2_25170); tryptophan synthase beta chain: trpB (ACN6A2_25175).

Glycolysis, core module involving three-carbon compounds (module M00002, complete in this genome)
1) Glycerone phosphate <=> D-Glyceraldehyde 3-phosphate. D-Glyceraldehyde 3-phosphate <=> Glycerone phosphate (R01015, EC 5.3.1.1). Catalysed by triosephosphate isomerase (TIM): tpiA (ACN6A2_32325).
2) D-Glyceraldehyde 3-phosphate <=> 3-Phospho-D-glyceroyl phosphate. D-Glyceraldehyde 3-phosphate + Orthophosphate + NAD+ <=> 3-Phospho-D-glyceroyl phosphate + NADH + H+ (R01061, EC 1.2.1.12). Catalysed by glyceraldehyde 3-phosphate dehydrogenase (phosphorylating): gap (ACN6A2_32315).
3) 3-Phospho-D-glyceroyl phosphate <=> 3-Phospho-D-glycerate. ATP + 3-Phospho-D-glycerate <=> ADP + 3-Phospho-D-glyceroyl phosphate (R01512, EC 2.7.2.3). Catalysed by phosphoglycerate kinase: ACN6A2_32320.
4) 3-Phospho-D-glycerate <=> 2-Phospho-D-glycerate. 2-Phospho-D-glycerate <=> 3-Phospho-D-glycerate (R01518, EC 5.4.2.11). Catalysed by 2,3-bisphosphoglycerate-dependent phosphoglycerate mutase: ACN6A2_06750; 2,3-bisphosphoglycerate-dependent phosphoglycerate mutase: ACN6A2_24095.
5) 2-Phospho-D-glycerate <=> Phosphoenolpyruvate. 2-Phospho-D-glycerate <=> Phosphoenolpyruvate + H2O (R00658, EC 4.2.1.11). Catalysed by enolase 1/2/3: eno (ACN6A2_33915).
6) Phosphoenolpyruvate => Pyruvate. ATP + Pyruvate <=> ADP + Phosphoenolpyruvate (R00200, EC 2.7.1.40). Catalysed by pyruvate kinase: pyk (ACN6A2_23525), pyk (ACN6A2_40150).

Threonine biosynthesis, aspartate => homoserine => threonine (module M00018, complete in this genome)
1) L-Aspartate => 4-Phospho-L-aspartate. Reaction R00480 (ACN6A2_04205, ACN6A2_40815, thrA, ACN6A2_26000), as in step 1 of module M00016.
2) 4-Phospho-L-aspartate => L-Aspartate 4-semialdehyde. Reaction R02291 (ACN6A2_30880, asd), as in step 2 of module M00016.
3) L-Aspartate 4-semialdehyde => L-Homoserine. L-Homoserine + NAD+ <=> L-Aspartate 4-semialdehyde + NADH + H+ (R01773, EC 1.1.1.3). Catalysed by homoserine dehydrogenase: ACN6A2_33450; bifunctional aspartokinase / homoserine dehydrogenase 1: thrA, ACN6A2_26000. Alternatively: L-Homoserine + NADP+ <=> L-Aspartate 4-semialdehyde + NADPH + H+ (R01775, EC 1.1.1.3). Catalysed by homoserine dehydrogenase: ACN6A2_33450; bifunctional aspartokinase / homoserine dehydrogenase 1: thrA, ACN6A2_26000.
4) L-Homoserine => O-Phospho-L-homoserine. ATP + L-Homoserine <=> ADP + O-Phospho-L-homoserine (R01771, EC 2.7.1.39). Catalysed by homoserine kinase type II: ACN6A2_30700.
5) O-Phospho-L-homoserine => L-Threonine. O-Phospho-L-homoserine + H2O <=> L-Threonine + Orthophosphate (R01466, EC 4.2.3.1). Catalysed by threonine synthase: ACN6A2_05365, ACN6A2_40900, thrC (ACN6A2_41010).

Pentose phosphate pathway, non-oxidative phase, fructose-6P => ribose-5P (module M00007, complete in this genome)
1) D-Fructose 6-phosphate + D-Glyceraldehyde 3-phosphate <=> D-Erythrose 4-phosphate + D-Xylulose 5-phosphate (R01067, EC 2.2.1.1). Catalysed by transketolase: ACN6A2_06715, ACN6A2_06720, tkt (ACN6A2_18375), ACN6A2_24255.
2) D-Erythrose 4-phosphate + D-Fructose 6-phosphate <=> Sedoheptulose 7-phosphate + D-Glyceraldehyde 3-phosphate. Sedoheptulose 7-phosphate + D-Glyceraldehyde 3-phosphate <=> D-Erythrose 4-phosphate + D-Fructose 6-phosphate (R08575, EC 2.2.1.2). Catalysed by transaldolase: tal (ACN6A2_24250), fsa (ACN6A2_25755).
3) Sedoheptulose 7-phosphate + D-Glyceraldehyde 3-phosphate <=> D-Ribose 5-phosphate + D-Xylulose 5-phosphate (R01641, EC 2.2.1.1). Catalysed by transketolase: ACN6A2_06715, ACN6A2_06720, tkt, ACN6A2_24255.
4) D-Xylulose 5-phosphate <=> D-Ribulose 5-phosphate. D-Ribulose 5-phosphate <=> D-Xylulose 5-phosphate (R01529, EC 5.1.3.1). Catalysed by ribulose-phosphate 3-epimerase: rpe (ACN6A2_23535).
5) D-Ribulose 5-phosphate <=> D-Ribose 5-phosphate. D-Ribose 5-phosphate <=> D-Ribulose 5-phosphate (R01056, EC 5.3.1.6). Catalysed by ribose 5-phosphate isomerase A: rpiA (ACN6A2_24940); ribose 5-phosphate isomerase B: rpiB (ACN6A2_03550).

Citrate cycle, first carbon oxidation, oxaloacetate => 2-oxoglutarate (module M00010, complete in this genome)
1) Oxaloacetate + Acetyl-CoA => Citrate. Citrate + CoA <=> Acetyl-CoA + H2O + Oxaloacetate (R00351, EC 2.3.3.1). Catalysed by citrate synthase: ACN6A2_20205, ACN6A2_28975, ACN6A2_40130.
2) Citrate => Isocitrate. Citrate <=> cis-Aconitate + H2O (R01325, EC 4.2.1.3). Catalysed by aconitate hydratase A / 2-methylisocitrate dehydratase: acnA (ACN6A2_10935). Then: Isocitrate <=> cis-Aconitate + H2O (R01900, EC 4.2.1.3). Catalysed by aconitate hydratase A / 2-methylisocitrate dehydratase: acnA. Alternatively: Citrate <=> Isocitrate (R01324, EC 4.2.1.3). Catalysed by aconitate hydratase A / 2-methylisocitrate dehydratase: acnA.
3) Isocitrate => 2-Oxoglutarate. Isocitrate + NADP+ <=> Oxalosuccinate + NADPH + H+ (R01899, EC 1.1.1.42). Catalysed by isocitrate dehydrogenase: icd (ACN6A2_40025). Then: Oxalosuccinate <=> 2-Oxoglutarate + CO2 (R00268, EC 1.1.1.42). Catalysed by isocitrate dehydrogenase: icd. Alternatively: Isocitrate + NADP+ <=> 2-Oxoglutarate + CO2 + NADPH + H+ (R00267, EC 1.1.1.42). Catalysed by isocitrate dehydrogenase: icd. Alternatively: Isocitrate + NAD+ <=> 2-Oxoglutarate + CO2 + NADH + H+ (R00709, EC 1.1.1.41). Catalysed by isocitrate dehydrogenase (NAD+): ACN6A2_23280.

Serine biosynthesis, glycerate-3P => serine (module M00020, complete in this genome)
1) 3-Phospho-D-glycerate <=> 3-Phosphonooxypyruvate. 3-Phospho-D-glycerate + NAD+ <=> 3-Phosphonooxypyruvate + NADH + H+ (R01513, EC 1.1.1.95). Catalysed by D-3-phosphoglycerate dehydrogenase / 2-oxoglutarate reductase: serA (ACN6A2_23165).
2) 3-Phosphonooxypyruvate <=> O-Phospho-L-serine. O-Phospho-L-serine + 2-Oxoglutarate <=> 3-Phosphonooxypyruvate + L-Glutamate (R04173, EC 2.6.1.52). Catalysed by phosphoserine aminotransferase: serC (ACN6A2_00105).
3) O-Phospho-L-serine => L-Serine. O-Phospho-L-serine + H2O <=> L-Serine + Orthophosphate (R00582, EC 3.1.3.3). Catalysed by phosphoserine phosphatase: serB (ACN6A2_12045).

Cysteine biosynthesis, serine => cysteine (module M00021, complete in this genome)
1) L-Serine => O-Acetyl-L-serine. L-Serine + Acetyl-CoA <=> O-Acetyl-L-serine + CoA (R00586, EC 2.3.1.30). Catalysed by serine O-acetyltransferase: ACN6A2_00080, ACN6A2_01880, epsC (ACN6A2_09215), epsC (ACN6A2_17775), ACN6A2_26600, ACN6A2_26630.
2) O-Acetyl-L-serine + Hydrogen sulfide => L-Cysteine. O-Acetyl-L-serine + Hydrogen sulfide <=> L-Cysteine + Acetate (R00897, EC 2.5.1.47). Catalysed by cysteine synthase: ACN6A2_12570.

Cysteine biosynthesis, homocysteine + serine => cysteine (module M00338, complete in this genome)
1) L-Serine + L-Homocysteine => L-Cystathionine. L-Serine + L-Homocysteine <=> L-Cystathionine + H2O (R01290, EC 4.2.1.22). Catalysed by cystathionine beta-synthase: ACN6A2_27965.
2) L-Cystathionine => L-Cysteine. L-Cystathionine + H2O <=> L-Cysteine + Ammonia + 2-Oxobutanoate (R01001, EC 4.4.1.1). Catalysed by cystathionine gamma-lyase: ACN6A2_27935.

Methionine biosynthesis, aspartate => homoserine => methionine (module M00017, partly present)
1) L-Aspartate => 4-Phospho-L-aspartate. Reaction R00480 (ACN6A2_04205, ACN6A2_40815, thrA, ACN6A2_26000), as in step 1 of module M00016.
2) 4-Phospho-L-aspartate => L-Aspartate 4-semialdehyde. Reaction R02291 (ACN6A2_30880, asd), as in step 2 of module M00016.
3) L-Aspartate 4-semialdehyde => L-Homoserine. Reaction R01773 (ACN6A2_33450, thrA, ACN6A2_26000), as in step 3 of module M00018. Alternatively: Reaction R01775 (ACN6A2_33450, thrA, ACN6A2_26000), as in step 3 of module M00018.
4) L-Homoserine => O-Succinyl-L-homoserine. Succinyl-CoA + L-Homoserine <=> CoA + O-Succinyl-L-homoserine (R01777, EC 2.3.1.46). Catalysed by homoserine O-acetyltransferase/O-succinyltransferase: ACN6A2_10200, ACN6A2_26005, ACN6A2_36780.
5) O-Succinyl-L-homoserine => L-Cystathionine. Reaction R03260. No gene is listed for this step.
6) From the product of step 3: L-Homoserine => O-Phospho-L-homoserine. Reaction R01771 (ACN6A2_30700), as in step 4 of module M00018.
7) O-Phospho-L-homoserine => L-Cystathionine. Reaction R13363. No gene is listed for this step.
8) L-Cystathionine => L-Homocysteine. Reaction R01286. No gene is listed for this step.
9) L-Homocysteine => L-Methionine. 5-Methyltetrahydrofolate + L-Homocysteine <=> Tetrahydrofolate + L-Methionine (R00946, EC 2.1.1.13). Catalysed by 5-methyltetrahydrofolate--homocysteine methyltransferase: metH (ACN6A2_07045).

Arginine biosynthesis, glutamate => acetylcitrulline => arginine (module M00845, partly present)
1) L-Glutamate => N-Acetyl-L-glutamate. Acetyl-CoA + L-Glutamate <=> CoA + N-Acetyl-L-glutamate (R00259, EC 2.3.1.1). Catalysed by amino-acid N-acetyltransferase: ACN6A2_05665.
2) N-Acetyl-L-glutamate => N-Acetyl-L-glutamate 5-phosphate. ATP + N-Acetyl-L-glutamate <=> ADP + N-Acetyl-L-glutamate 5-phosphate (R02649, EC 2.7.2.8). Catalysed by acetylglutamate kinase: argB (ACN6A2_05005).
3) N-Acetyl-L-glutamate 5-phosphate => N-Acetyl-L-glutamate 5-semialdehyde. Reaction R03443. No gene is listed for this step.
4) N-Acetyl-L-glutamate 5-semialdehyde => N-Acetylornithine. N-Acetylornithine + 2-Oxoglutarate <=> N-Acetyl-L-glutamate 5-semialdehyde + L-Glutamate (R02283, EC 2.6.1.11). Catalysed by acetylornithine/N-succinyldiaminopimelate aminotransferase: ACN6A2_33215.
5) N-Acetylornithine + Carbamoyl phosphate => N-Acetyl-L-citrulline. Carbamoyl phosphate + N-Acetylornithine <=> Orthophosphate + N-Acetyl-L-citrulline (R07245, EC 2.1.3.9). Catalysed by N-acetylornithine carbamoyltransferase: ACN6A2_05000.
6) N-Acetyl-L-citrulline => L-Citrulline. N-Acetyl-L-citrulline + H2O <=> Acetate + L-Citrulline (R09107, EC 3.5.1.16). Catalysed by acetylornithine deacetylase: ACN6A2_05010, argE (ACN6A2_12375).
7) L-Citrulline + L-Aspartate => N-(L-Arginino)succinate. ATP + L-Citrulline + L-Aspartate <=> AMP + Diphosphate + N-(L-Arginino)succinate (R01954, EC 6.3.4.5). Catalysed by argininosuccinate synthase: argG (ACN6A2_05020).
8) N-(L-Arginino)succinate => L-Arginine + Fumarate. N-(L-Arginino)succinate <=> Fumarate + L-Arginine (R01086, EC 4.3.2.1). Catalysed by argininosuccinate lyase: argH (ACN6A2_05015), argH (ACN6A2_15620).

Shikimate pathway, phosphoenolpyruvate + erythrose-4P => chorismate (module M00022, partly present)
1) Phosphoenolpyruvate + D-Erythrose 4-phosphate => 2-Dehydro-3-deoxy-D-arabino-heptonate 7-phosphate. Phosphoenolpyruvate + D-Erythrose 4-phosphate + H2O <=> 2-Dehydro-3-deoxy-D-arabino-heptonate 7-phosphate + Orthophosphate (R01826, EC 2.5.1.54). Catalysed by 3-deoxy-7-phosphoheptulonate synthase: ACN6A2_39485; 3-deoxy-7-phosphoheptulonate synthase: ACN6A2_02050, aroF (ACN6A2_25195), aroF (ACN6A2_40095).
2) 2-Dehydro-3-deoxy-D-arabino-heptonate 7-phosphate => 3-Dehydroquinate. 2-Dehydro-3-deoxy-D-arabino-heptonate 7-phosphate <=> 3-Dehydroquinate + Orthophosphate (R03083, EC 4.2.3.4). Catalysed by 3-dehydroquinate synthase: ACN6A2_40120.
3) 3-Dehydroquinate => 3-Dehydroshikimate. Reaction R03084. No gene is listed for this step.
4) 3-Dehydroshikimate => Shikimate. Reaction R02413. No gene is listed for this step.
5) Shikimate => Shikimate 3-phosphate. ATP + Shikimate <=> ADP + Shikimate 3-phosphate (R02412, EC 2.7.1.71). Catalysed by shikimate kinase: ACN6A2_40105.
6) Shikimate 3-phosphate => 5-O-(1-Carboxyvinyl)-3-phosphoshikimate. Phosphoenolpyruvate + Shikimate 3-phosphate <=> Orthophosphate + 5-O-(1-Carboxyvinyl)-3-phosphoshikimate (R03460, EC 2.5.1.19). Catalysed by 3-phosphoshikimate 1-carboxyvinyltransferase: ACN6A2_40125.
7) 5-O-(1-Carboxyvinyl)-3-phosphoshikimate => Chorismate. 5-O-(1-Carboxyvinyl)-3-phosphoshikimate <=> Chorismate + Orthophosphate (R01714, EC 4.2.3.5). Catalysed by chorismate synthase: aroC (ACN6A2_40115).

Lysine biosynthesis, mediated by LysW, 2-aminoadipate => lysine (module M00031, partly present)
1) L-2-Aminoadipate => LysW-gamma-L-alpha-aminoadipate. L-2-Aminoadipate + alpha-Aminoadipate carrier protein LysW + ATP <=> LysW-gamma-L-alpha-aminoadipate + ADP + Orthophosphate (R09775, EC 6.3.2.43). Catalysed by [lysine-biosynthesis-protein LysW]---L-2-aminoadipate ligase: ACN6A2_06705.
2) LysW-gamma-L-alpha-aminoadipate => LysW-gamma-L-alpha-aminoadipyl 6-phosphate. LysW-gamma-L-alpha-aminoadipate + ATP <=> LysW-gamma-L-alpha-aminoadipyl 6-phosphate + ADP (R09776, EC 2.7.2.17). Catalysed by [amino group carrier protein]-L-2-aminoadipate/L-glutamate 6-kinase: ACN6A2_06680.
3) LysW-gamma-L-alpha-aminoadipyl 6-phosphate => LysW-gamma-L-alpha-aminoadipate 6-semialdehyde. LysW-gamma-L-alpha-aminoadipyl 6-phosphate + NADPH + H+ <=> LysW-gamma-L-alpha-aminoadipate 6-semialdehyde + NADP+ + Orthophosphate (R09777, EC 1.2.1.103). Catalysed by [amino group carrier protein]-6-phospho-L-2-aminoadipate/5-phospho-L-glutamate reductase: argC (ACN6A2_05030), argC (ACN6A2_06700).
4) LysW-gamma-L-alpha-aminoadipate 6-semialdehyde => LysW-gamma-L-lysine. Reaction R09778. No gene is listed for this step.
5) LysW-gamma-L-lysine => L-Lysine. LysW-gamma-L-lysine + H2O <=> L-Lysine + alpha-Aminoadipate carrier protein LysW (R09779, EC 3.5.1.130). Catalysed by [amino group carrier protein]-lysine/ornithine hydrolase: ACN6A2_06675.

Ornithine biosynthesis, mediated by LysW, glutamate => ornithine (module M00763, partly present)
1) L-Glutamate => LysW-L-glutamate. Reaction R10929. No gene is listed for this step.
2) LysW-L-glutamate => LysW-L-glutamyl 5-phosphate. LysW-L-glutamate + ATP <=> LysW-L-glutamyl 5-phosphate + ADP (R10930, EC 2.7.2.19). Catalysed by [amino group carrier protein]-L-2-aminoadipate/L-glutamate 6-kinase: ACN6A2_06680.
3) LysW-L-glutamyl 5-phosphate => LysW-L-glutamate 5-semialdehyde. LysW-L-glutamyl 5-phosphate + NADPH + H+ <=> LysW-L-glutamate 5-semialdehyde + NADP+ + Orthophosphate (R10931, EC 1.2.1.106). Catalysed by [amino group carrier protein]-6-phospho-L-2-aminoadipate/5-phospho-L-glutamate reductase: argC.
4) LysW-L-glutamate 5-semialdehyde => LysW-L-ornithine. Reaction R10932. No gene is listed for this step.
5) LysW-L-ornithine => L-Ornithine. LysW-L-ornithine + H2O <=> L-Ornithine + alpha-Aminoadipate carrier protein LysW (R10933, EC 3.5.1.132). Catalysed by [amino group carrier protein]-lysine/ornithine hydrolase: ACN6A2_06675.

Formaldehyde assimilation, ribulose monophosphate pathway (module M00345, partly present)
1) D-Ribulose 5-phosphate + Formaldehyde <=> D-arabino-Hex-3-ulose 6-phosphate. Reaction R05338. No gene is listed for this step.
2) D-arabino-Hex-3-ulose 6-phosphate <=> D-Fructose 6-phosphate. Reaction R05339. No gene is listed for this step.
3) D-Fructose 6-phosphate <=> D-Fructose 1,6-bisphosphate. ATP + D-Fructose 6-phosphate <=> ADP + D-Fructose 1,6-bisphosphate (R00756, EC 2.7.1.11). Catalysed by ATP-dependent phosphofructokinase / diphosphate-dependent phosphofructokinase: ACN6A2_23070, ACN6A2_37300.
4) D-Fructose 1,6-bisphosphate <=> D-Glyceraldehyde 3-phosphate. D-Fructose 1,6-bisphosphate <=> Glycerone phosphate + D-Glyceraldehyde 3-phosphate (R01068, EC 4.1.2.13). Catalysed by fructose-bisphosphate aldolase, class I: ACN6A2_34605; fructose-bisphosphate aldolase, class II: ACN6A2_00555; fructose-bisphosphate aldolase, class I: ACN6A2_38900.

Proline biosynthesis, glutamate => proline (module M00015, partly present)
1) L-Glutamate => L-Glutamyl 5-phosphate. ATP + L-Glutamate <=> ADP + L-Glutamyl 5-phosphate (R00239, EC 2.7.2.11). Catalysed by glutamate 5-kinase: proB (ACN6A2_10965).
2) L-Glutamyl 5-phosphate => L-Glutamate 5-semialdehyde. Reaction R03313. No gene is listed for this step.
3) L-Glutamate 5-semialdehyde => (S)-1-Pyrroline-5-carboxylate. L-Glutamate 5-semialdehyde <=> (S)-1-Pyrroline-5-carboxylate + H2O (R03314). Non-enzymatic.
4) (S)-1-Pyrroline-5-carboxylate => L-Proline. L-Proline + NADP+ <=> (S)-1-Pyrroline-5-carboxylate + NADPH + H+ (R01251, EC 1.5.1.2). Catalysed by pyrroline-5-carboxylate reductase: proC (ACN6A2_42040).

Further reactions
  Pyruvate => (S)-2-Acetolactate. (S)-2-Acetolactate + CO2 <=> 2 Pyruvate (R00226, EC 2.2.1.6). Catalysed by acetolactate synthase I/II/III large subunit: ACN6A2_05630, ACN6A2_36635.
  3-Methyl-2-oxobutanoic acid <=> L-Valine. L-Valine + 2-Oxoglutarate <=> 3-Methyl-2-oxobutanoic acid + L-Glutamate (R01214, EC 2.6.1.42). Catalysed by branched-chain amino acid aminotransferase: ACN6A2_33085.
  2-Oxobutanoate => (S)-2-Aceto-2-hydroxybutanoate. Pyruvate + 2-Oxobutanoate <=> (S)-2-Aceto-2-hydroxybutanoate + CO2 (R08648, EC 2.2.1.6). Catalysed by acetolactate synthase I/II/III large subunit: ACN6A2_05630, ACN6A2_36635.
  (S)-3-Methyl-2-oxopentanoic acid <=> L-Isoleucine. L-Isoleucine + 2-Oxoglutarate <=> (S)-3-Methyl-2-oxopentanoic acid + L-Glutamate (R02199, EC 2.6.1.42). Catalysed by branched-chain amino acid aminotransferase: ACN6A2_33085.
  L-Threonine => 2-Oxobutanoate. L-Threonine <=> 2-Oxobutanoate + Ammonia (R00996, EC 4.3.1.19). Catalysed by threonine dehydratase: ACN6A2_26135; L-serine/L-threonine ammonia-lyase: ACN6A2_07920.
  L-Methionine => S-Adenosyl-L-methionine. Orthophosphate + Diphosphate + S-Adenosyl-L-methionine <=> ATP + L-Methionine + H2O (R00177, EC 2.5.1.6). Catalysed by S-adenosylmethionine synthetase: metK (ACN6A2_22450).
  N-Acetylornithine => L-Ornithine. N-Acetylornithine + H2O <=> Acetate + L-Ornithine (R00669, EC 3.5.1.16). Catalysed by acetylornithine deacetylase: ACN6A2_05010, argE.
  L-Arginine => L-Ornithine + Urea. L-Arginine + H2O <=> L-Ornithine + Urea (R00551, EC 3.5.3.1). Catalysed by arginase: ACN6A2_18380.
  Chorismate <=> Prephenate (R01715, EC 5.4.99.5). Catalysed by chorismate mutase / prephenate dehydratase: ACN6A2_02040, ACN6A2_02045.
  Prephenate => Phenylpyruvate. Prephenate <=> Phenylpyruvate + H2O + CO2 (R01373, EC 4.2.1.51). Catalysed by chorismate mutase / prephenate dehydratase: ACN6A2_02040, ACN6A2_02045.
  Phenylpyruvate => L-Phenylalanine. L-Phenylalanine + 2-Oxoglutarate <=> Phenylpyruvate + L-Glutamate (R00694, EC 2.6.1.1, 2.6.1.9). Catalysed by aspartate aminotransferase: ACN6A2_00540, ACN6A2_09325, ACN6A2_14915; histidinol-phosphate aminotransferase: ACN6A2_36245, hisC.
  3-(4-Hydroxyphenyl)pyruvate => L-Tyrosine. L-Tyrosine + 2-Oxoglutarate <=> 3-(4-Hydroxyphenyl)pyruvate + L-Glutamate (R00734, EC 2.6.1.1, 2.6.1.9). Catalysed by aspartate aminotransferase: ACN6A2_00540, ACN6A2_09325, ACN6A2_14915; histidinol-phosphate aminotransferase: ACN6A2_36245, hisC.
  L-Arogenate => L-Phenylalanine. L-Arogenate <=> L-Phenylalanine + H2O + CO2 (R00691, EC 4.2.1.51). Catalysed by chorismate mutase / prephenate dehydratase: ACN6A2_02040, ACN6A2_02045.
  D-Ribose 5-phosphate => 5-Phospho-alpha-D-ribose 1-diphosphate. ATP + D-Ribose 5-phosphate <=> AMP + 5-Phospho-alpha-D-ribose 1-diphosphate (R01049, EC 2.7.6.1). Catalysed by ribose-phosphate pyrophosphokinase: ACN6A2_04880, ACN6A2_16190.
  Pyruvate => Oxaloacetate. ATP + Pyruvate + HCO3- <=> ADP + Orthophosphate + Oxaloacetate (R00344, EC 6.4.1.1). Catalysed by pyruvate carboxylase subunit A: ACN6A2_27785.
  L-Aspartate <=> Oxaloacetate. L-Aspartate + 2-Oxoglutarate <=> Oxaloacetate + L-Glutamate (R00355, EC 2.6.1.1). Catalysed by aspartate aminotransferase: ACN6A2_00540, ACN6A2_09325, ACN6A2_14915.
  L-Aspartate => L-Alanine. L-Aspartate <=> L-Alanine + CO2 (R00397, EC 4.1.1.12). Catalysed by aspartate 4-decarboxylase: aspD (ACN6A2_02750).
  L-Glutamate => L-Glutamine. ATP + L-Glutamate + Ammonia <=> ADP + Orthophosphate + L-Glutamine (R00253, EC 6.3.1.2). Catalysed by glutamine synthetase: ACN6A2_13065, ACN6A2_27615.
  L-Glutamine => L-Glutamate. 2 L-Glutamate + NADP+ <=> L-Glutamine + 2-Oxoglutarate + NADPH + H+ (R00114, EC 1.4.1.13). Catalysed by glutamate synthase (NADPH) small chain: ACN6A2_12470.
  L-Threonine <=> Glycine. L-Threonine <=> Glycine + Acetaldehyde (R00751, EC 4.1.2.48). Catalysed by threonine aldolase: ltaE (ACN6A2_10490).
  Glycine <=> L-Serine. 5,10-Methylenetetrahydrofolate + Glycine + H2O <=> Tetrahydrofolate + L-Serine (R00945, EC 2.1.2.1). Catalysed by glycine hydroxymethyltransferase: glyA (ACN6A2_03545).
  L-Serine => Pyruvate. L-Serine <=> Pyruvate + Ammonia (R00220, EC 4.3.1.17, 4.3.1.19). Catalysed by L-serine dehydratase: ACN6A2_24895; threonine dehydratase: ACN6A2_26135; L-serine/L-threonine ammonia-lyase: ACN6A2_07920.
  (S)-1-Pyrroline-5-carboxylate => L-Proline. L-Proline + NAD+ <=> (S)-1-Pyrroline-5-carboxylate + NADH + H+ (R01248, EC 1.5.1.2). Catalysed by pyrroline-5-carboxylate reductase: proC.
  O-Phospho-L-serine => L-Cysteine. O-Phospho-L-serine + Hydrogen sulfide <=> L-Cysteine + Orthophosphate (R07274, EC 2.5.1.47). Catalysed by cysteine synthase: ACN6A2_12570.
  L-Phenylalanine => L-Tyrosine. Tetrahydrobiopterin + L-Phenylalanine + Oxygen <=> Dihydrobiopterin + L-Tyrosine + H2O (R01795, EC 1.14.16.1). Catalysed by phenylalanine-4-hydroxylase: ACN6A2_42085.
  L-Histidinol => L-Histidine. L-Histidinol + 2 NAD+ + H2O <=> L-Histidine + 2 NADH + 2 H+ (R01158, EC 1.1.1.23). Catalysed by histidinol dehydrogenase: hisD.
  L-Leucine <=> 4-Methyl-2-oxopentanoate. L-Leucine + 2-Oxoglutarate <=> 4-Methyl-2-oxopentanoate + L-Glutamate (R01090, EC 2.6.1.42). Catalysed by branched-chain amino acid aminotransferase: ACN6A2_33085.

Modules complete in this genome
  Serine biosynthesis, glycerate-3P => serine (M00020)
  Cysteine biosynthesis, serine => cysteine (M00021)
  Tryptophan biosynthesis, chorismate => tryptophan (M00023)
  Histidine biosynthesis, PRPP => histidine (M00026)
  Cysteine biosynthesis, homocysteine + serine => cysteine (M00338)
  Citrate cycle, first carbon oxidation, oxaloacetate => 2-oxoglutarate (M00010)
  Glycolysis, core module involving three-carbon compounds (M00002)
  PRPP biosynthesis, ribose-5P => PRPP (M00005)
  Pentose phosphate pathway, non-oxidative phase, fructose-6P => ribose-5P (M00007)
  Lysine biosynthesis, succinyl-DAP pathway, aspartate => lysine (M00016)
  Threonine biosynthesis, aspartate => homoserine => threonine (M00018)
